One subsystem of AGORA2 Lactobacillus reuteri 100 23, a genome-scale metabolic model of Lactobacillus reuteri 100 23, version 2.01: 4 reactions and 3 genes.
Reactions are grouped by the subsystem they have in other AGORA2 strains.

- Dimethylallyl diphosphate + Isopentenyl diphosphate => Geranyl diphosphate + Diphosphate in the cytoplasm. Dimethylallyltranstransferase (EC 2.5.1.1), encoded by unknown gene and LREU23DRAFT_RS01170 and unknown genes.
- Geranyl diphosphate + Isopentenyl diphosphate => Farnesyl diphosphate + Diphosphate in the cytoplasm. Geranyltranstransferase (EC 2.5.1.10), encoded by unknown genes and LREU23DRAFT_RS01170 and unknown gene) or LREU23DRAFT_RS01170.
- Farnesyl diphosphate + Isopentenyl diphosphate => 2-trans,6-trans,10-trans-geranylgeranyl diphosphate(3-) + Diphosphate in the cytoplasm. Farnesyltranstransferase (EC 2.5.1.29), encoded by LREU23DRAFT_RS07245.
- Farnesyl diphosphate + Isopentenyl diphosphate => Diphosphate + trans,trans,cis-Geranylgeranyl diphosphate in the cytoplasm. Farnesyltranstransferase (Trans, Trans, Cis-Geranylgeranyl Diphosphate-Generating) (EC 2.5.1.-), encoded by LREU23DRAFT_RS07405.

Genes: LREU23DRAFT_RS01170, LREU23DRAFT_RS07245, LREU23DRAFT_RS07405

Subsystem: Cholesterol metabolism